BiGG (Jingyi-Cai/OptME): Alternate Carbon, Ascorbate and Aldarate Metabolism
Organism: an organism or community that the file does not name
5 reactions.
The model file names no subsystems; reactions are grouped by the subsystem or pathway that their identifiers have in BiGG, VMH, KEGG or MetaCyc, so a group may be only a fragment of its pathway.

- D-Glucuronate + H2O + NAD+ ⇌ D-Glucarate + 2 H+ + NADH in the cytosol. Glucoronate dehydrogenase, no gene assigned.
- 5-Dehydro-4-deoxy-D-glucarate + H+ → 2 5 Dioxopentanoate + CO2 + H2O in the cytosol. 5 dehydro 4 deoxyglucarate dehydratase   decarboxylating, no gene assigned.
- 2 5 Dioxopentanoate + H2O + NADP+ ⇌ 2-Oxoglutarate + 2 H+ + NADPH in the cytosol. Ketoglutarate semialdehyde dehydrogenase, no gene assigned.
- 2,5-diketo-D-gluconate + H+ + NADPH → 2-Dehydro-D-gluconate + NADP+ in the cytosol. 2 5 diketo D gluconate reductase, no gene assigned.
- D-Galacturonate + H2O + NAD+ ⇌ D-Galactarate + 2 H+ + NADH in the cytosol. Galacturonate dehydrogenase, no gene assigned.